Lipid A-core biosynthesis (E. coli K-12) in an organism or community that the file does not name
Subsystem of XR_SR (itsamit/BovineGut), a genome-scale metabolic model of an organism or community that the file does not name. It holds 4 reactions and 3 genes.
The model file names no subsystems; reactions are grouped by the subsystem or pathway that their identifiers have in BiGG, VMH, KEGG or MetaCyc, so a group may be only a fragment of its pathway.

reaction | equation | compartment | EC | gene rule | PMID
rxn08710_c0sr: heptosyltransferase I (LPS core synthesis) | kdo2-lipid a + 3 H+ + ADP-L-glycero-D-manno-heptose => ADP + heptosyl-kdo2-lipidA | c0sr | 2.4.-.- | unknown gene | -
rxn08711_c0sr: heptosyltransferase II (LPS core synthesis) | ADP-L-glycero-D-manno-heptose + heptosyl-kdo2-lipidA <=> heptosyl-heptosyl-kdo2-lipidA + ADP | c0sr | 2.-.-.- | fig|6666666.1104745.peg.1786 or fig|6666666.1104745.peg.1775 or fig|6666666.1104745.peg.1776 | -
rxn08710_c0pr: heptosyltransferase I (LPS core synthesis) | 3 H+ + kdo2-lipid a + ADP-L-glycero-D-manno-heptose => heptosyl-kdo2-lipidA + ADP | c0pr | 2.4.-.- | unknown gene | -
rxn08711_c0pr: heptosyltransferase II (LPS core synthesis) | heptosyl-kdo2-lipidA + ADP-L-glycero-D-manno-heptose => heptosyl-heptosyl-kdo2-lipidA + ADP | c0pr | 2.-.-.- | unknown gene | -